One subsystem of 1287066.3 (emmamglass/PATHGENN), a genome-scale metabolic model of Enterococcus faecalis DENG1: 22 reactions and 29 genes.
The model file names no subsystems; reactions are grouped by the subsystem or pathway that their identifiers have in BiGG, VMH, KEGG or MetaCyc, so a group may be only a fragment of its pathway.
Gene identifiers with a prefix, such as efl:EF62_0483, appear to be sequence matches in KEGG and can belong to other species.

1. L-Serine hydro-lyase (deaminating), EC 4.3.1.17
   L-Serine <-> Dehydroalanine + H2O  (cytosol)
   Genes: efl:EF62_0483 or efl:EF62_2875 or efl:EF62_2876 or efa:EF0099

2. L-Cystine L-Cysteine-Lyase (Deaminating), EC 4.4.1.1, 4.4.1.8
   L-Cystine + H2O <-> Thiocysteine + NH3 + Pyruvate  (cytosol)
   Genes: tta:Theth_1508 or efi:OG1RF_12197 or efl:EF62_0418 or efl:EF62_0679

3. Beta-cystathionase, EC 4.4.1.8
   (2R)-2-azaniumyl-4-{[(2R)-2-azaniumyl-2-carboxylatoethyl]sulfanyl}butanoate + H2O -> Homocysteine + NH3 + Pyruvate  (cytosol)
   Genes: tta:Theth_1508 or efi:OG1RF_12197 or efl:EF62_0418 or efl:EF62_0679

4. 5-Methyltetrahydropteroyltriglutamate---Homocysteine S-Methyltransferase, EC 2.1.1.14
   5-Methyltetrahydropteroyltri-L-glutamate + Homocysteine -> Tetrahydropteroyltri-L-glutamate + L-Methionine  (cytosol)
   Genes: efd:EFD32_0327

5. Methionine Adenosyltransferase, EC 2.5.1.6
   L-Methionine + H2O + ATP -> S-Adenosyl-L-methionine + Phosphate + PPi + H+  (cytosol)
   Genes: efl:EF62_1166

6. DNA (cytosine-5-)-methyltransferase, EC 2.1.1.37
   DNA cytosine + S-Adenosyl-L-methionine <-> DNA 5-methylcytosine + S-Adenosyl-homocysteine + H+  (cytosol)
   Genes: ank:AnaeK_3948 or mani:DP067_03585 or cfc:CFLV_04935

7. S-Adenosyl-L-homocysteine homocysteinylribohydrolase, EC 3.2.2.9
   H2O + S-Adenosyl-homocysteine <-> S-Ribosylhomocysteine + Adenine  (cytosol)
   Genes: efa:EF2694

8. 5'-methylthioadenosine nucleosidase, EC 3.2.2.16, 3.2.2.9
   H2O + 5-Methylthioadenosine <-> 5-Methylthio-D-ribose + Adenine  (cytosol)
   Genes: efa:EF2694

9. S-(5-deoxy-D-ribos-5-yl)-L-homocysteine homocysteine-lyase[(4S)-4,5-dihydroxypentan-2,3-dione-forming], EC 4.4.1.21
   S-Ribosylhomocysteine -> N-(3-Oxododecanoyl)homoserine lactone + Homocysteine  (cytosol)
   Genes: efa:EF1182

10. 5-Methyltetrahydrofolate:L-homocysteine S-methyltransferase, EC 2.1.1.13
   5-Methyltetrahydrofolate + Homocysteine <-> L-Methionine + Tetrahydrofolate  (cytosol)
   Genes: daa:AKL17_2636

11. L-Methionine methanethiol-lyase (deaminating), EC 4.4.1.11
   H2O + L-Methionine -> 2-Oxobutyrate + MTTL + NH3  (cytosol)
   Genes: cbi:CLJ_B0032 or gai:IMCC3135_27095

12. L-methionine:oxidized-thioredoxin S-oxidoreductase, EC 1.8.4.13, 1.8.4.14
   H2O + L-Methionine + trdox <-> L-Methionine S-oxide + trdrd  (cytosol)
   Genes: efl:EF62_1517

13. 2-keto-4-methylthiobutyrate transamination, EC 2.6.1.5, 2.6.1.57
   4-methylthio 2-oxobutyrate + L-Glutamate <-> 2-Oxoglutarate + L-Methionine  (cytosol)
   Genes: mdv:C5Q96_00430

14. L-Cysteate:2-oxoglutarate aminotransferase, EC 2.6.1.1
   2-Oxoglutarate + L-Cysteate <-> 3-Sulfopyruvate + L-Glutamate  (cytosol)
   Genes: pfu:PF0522

15. 3-Sulfino-L-Alanine:2-Oxoglutarate Aminotransferase, EC 2.6.1.1
   2-Oxoglutarate + 3-Sulfinoalanine <-> 3-Sulfinopyruvate + L-Glutamate  (cytosol)
   Genes: pfu:PF0522

16. CGT, EC 2.6.1.1, 2.6.1.3
   Mercaptopyruvate + L-Glutamate <-> 2-Oxoglutarate + L-Cysteine  (cytosol)
   Genes: pfu:PF0522

17. L-Cysteine Hydrogen-Sulfide-Lyase (Deaminating; Pyruvate-Forming), EC 4.1.99.1, 4.4.1.1, 4.4.1.28
   L-Cysteine + H2O -> H2S + NH3 + Pyruvate + H+  (cytosol)
   Genes: tta:Theth_1508 or efi:OG1RF_12197 or efl:EF62_0418 or efl:EF62_0679

18. O-Acetyl-L-Homoserine:Hydrogen Sulfide S-(3-Amino-3-Carboxypropyl)Transferase, EC 2.5.1.49, 4.2.99.10
   O-Acetyl-L-homoserine + H2S -> Acetate + Homocysteine  (cytosol)
   Genes: mbry:B1812_01580 or tpi:TREPR_0229

19. Cysteine Synthase, EC 2.5.1.47, 2.5.1.65
   H2S + O-Acetyl-L-serine -> Acetate + L-Cysteine  (cytosol)
   Genes: efl:EF62_0678 or efa:EF1584

20. 3-Sulfino-L-alanine 4-carboxy-lyase, EC 4.1.1.12
   3-Sulfinoalanine + H+ <-> Sulfur dioxide + L-Alanine  (cytosol)
   Genes: efn:DENG_01170

21. Serine Acetyltransferase, EC 2.3.1.30
   Acetyl-CoA + L-Serine <-> CoA + O-Acetyl-L-serine  (cytosol)
   Genes: efa:EF0044

22. 3-Mercaptolactate:NAD+ oxidoreductase, EC 1.1.1.27
   3-Mercaptolactate + NAD <-> NADH + H+ + Mercaptopyruvate  (cytosol)
   Genes: efa:EF0255 or efa:EF0641

Subsystem: Cysteine and methionine metabolism